One subsystem of 2702.468 (emmamglass/bacterialvaginosis_interactions), a genome-scale metabolic model of Gardnerella vaginalis: 34 reactions and 35 genes.
The model file names no subsystems; reactions are grouped by the subsystem or pathway that their identifiers have in BiGG, VMH, KEGG or MetaCyc, so a group may be only a fragment of its pathway.
Gene identifiers with a prefix, such as gva:HMPREF0424_0317, appear to be sequence matches in KEGG and can belong to other species.

1. ATP:pseudouridine 5'-phosphotransferase, EC 2.7.1.83
   Pseudouridine + ATP <-> Pseudouridine 5'-phosphate + ADP + H+  (cytosol)
   Genes: gva:HMPREF0424_0317

2. CARBPSYN-RXN, EC 6.3.5.5
   H2O + 2 ATP + L-Glutamine + H2CO3 -> Carbamoylphosphate + 2 ADP + Phosphate + L-Glutamate + 2 H+  (cytosol)
   Genes: gva:HMPREF0424_0917 or gva:HMPREF0424_0918 or haxi:HAALTHF_04080n

3. ASPCARBTRANS-RXN, EC 2.1.3.2
   L-Aspartate + Carbamoylphosphate -> N-Carbamoyl-L-aspartate + Phosphate + H+  (cytosol)
   Genes: gva:HMPREF0424_0927

4. Dihydroorotase, EC 3.5.2.3
   H+ + N-Carbamoyl-L-aspartate <-> H2O + S-Dihydroorotate  (cytosol)
   Genes: gva:HMPREF0424_0926

5. (S)-dihydroorotate:quinone oxidoreductase, EC 1.3.5.2
   S-Dihydroorotate + Chinone <-> Quinol + Orotate  (cytosol)
   Genes: gva:HMPREF0424_0305

6. OPRT, EC 2.4.2.10
   Orotidylic acid + PPi + H+ <-> Orotate + PRPP  (cytosol)
   Genes: bla:BLA_0674 or gva:HMPREF0424_0921

7. UMP diphosphorylase, EC 2.4.2.9
   Uracil + PRPP -> PPi + H+ + UMP  (cytosol)
   Genes: gvg:HMPREF0421_20089

8. Rxnqt-4150, EC 3.1.3.5
   H2O + UMP -> Phosphate + Uridine  (cytosol)
   Genes: bana:BARAN1_0251

9. Uridine:Phosphate Alpha-D-Ribosyltransferase, EC 2.4.2.2, 2.4.2.3
   Uridine + Phosphate <-> Uracil + Ribose 1-phosphate  (cytosol)
   Genes: atm:ANT_25940

10. deoxyuridine:orthophosphate 2-deoxy-D-ribosyltransferase, EC 2.4.2.1, 2.4.2.23, 2.4.2.3
   Deoxyuridine + Phosphate <-> Uracil + deoxyribose-1-phosphate  (cytosol)
   Genes: atm:ANT_25940

11. dUTP:uridine 5'-phosphotransferase, EC 2.7.1.48
   Uridine + dUTP <-> H+ + UMP + dUDP  (cytosol)

12. Ump Kinase, EC 2.7.4.14, 2.7.4.22, 2.7.4.4
   ATP + H+ + UMP <-> ADP + UDP  (cytosol)
   Genes: ske:Sked_19860 or gvg:HMPREF0421_20809

13. 2'-Deoxyuridine 5'-diphosphate:oxidized-thioredoxin, EC 1.17.4.1
   UDP + trdrd <-> dUDP + H2O + trdox  (cytosol)
   Genes: kcr:Kcr_0134 or jpo:G7058_09485 or gvh:HMPREF9231_0189 or gva:HMPREF0424_0176

14. ATP:dUMP phosphotransferase, EC 2.7.4.4, 2.7.4.9
   ATP + H+ + dUMP <-> ADP + dUDP  (cytosol)
   Genes: gva:HMPREF0424_1272

15. Thioredoxin Reductase (Nadph), EC 1.6.4.5, 1.8.1.9
   trdox + NADPH + H+ <-> trdrd + NADP  (cytosol)
   Genes: fll:EI427_00450 or msz:MSSIH_1582 or mter:4434518_02166 or nou:Natoc_1353 or gva:HMPREF0424_0054

16. 2'-Deoxycytidine diphosphate:oxidized-thioredoxin 2'-oxidoreductase, EC 1.17.4.1
   CDP + trdrd <-> dCDP + H2O + trdox  (cytosol)
   Genes: kcr:Kcr_0134 or jpo:G7058_09485 or gvh:HMPREF9231_0189 or gva:HMPREF0424_0176

17. Cytidylate Kinase, EC 2.7.4.14, 2.7.4.25
   ATP + H+ + dCMP <-> ADP + dCDP  (cytosol)
   Genes: ske:Sked_19860

18. (S)-Dihydroorotate:Nad+ Oxidoreductase, EC 1.3.1.14, 1.3.3.2
   NAD + S-Dihydroorotate <-> NADH + H+ + Orotate  (cytosol)
   Genes: gva:HMPREF0424_0923

19. ODCase, EC 4.1.1.23
   H+ + Orotidylic acid -> UMP + CO2  (cytosol)
   Genes: gva:HMPREF0424_0916 or gva:HMPREF0424_0925

20. Dctp Deaminase, EC 3.5.4.13
   dCTP + H2O + H+ <-> NH3 + dUTP  (cytosol)
   Genes: gva:HMPREF0424_1348

21. Dutp Pyrophosphatase, EC 3.6.1.19, 3.6.1.23
   dUTP + H2O -> dUMP + PPi + 2 H+  (cytosol)
   Genes: cst:CLOST_0588 or gva:HMPREF0424_0703 or gva:HMPREF0424_0340

22. 5'-Nucleotidase (Dump), EC 3.1.3.5
   H2O + dUMP -> Phosphate + Deoxyuridine  (cytosol)
   Genes: bana:BARAN1_0251

23. 5,10-Methylenetetrahydrofolate:dUMP C-methyltransferase, EC 2.1.1.45
   5-10-Methylenetetrahydrofolate + dUMP -> dTMP + Dihydrofolate  (cytosol)
   Genes: gva:HMPREF0424_0404

24. 5'-nucleotidase (dTMP), EC 3.1.3.35, 3.1.3.5
   dTMP + H2O -> Thymidine + Phosphate  (cytosol)
   Genes: bana:BARAN1_0251

25. Thymidylate Kinase, EC 2.7.4.12, 2.7.4.13, 2.7.4.9
   ATP + H+ + dTMP <-> dTDP + ADP  (cytosol)
   Genes: gva:HMPREF0424_1272

26. Atp:Dtdp Phosphotransferase, EC 2.7.4.6
   ATP + dTDP <-> TTP + ADP  (cytosol)

27. 5'-Nucleotidase (Dcmp), EC 3.1.3.-, 3.1.3.5
   dCMP + H2O -> Deoxycytidine + Phosphate  (cytosol)
   Genes: bana:BARAN1_0251

28. Cytidine-5'-Monophosphate Phosphohydrolase, EC 3.1.3.5, 3.1.3.91
   H2O + CMP -> Cytidine + Phosphate  (cytosol)
   Genes: bana:BARAN1_0251

29. Cytidylate Kinase, EC 2.7.4.14, 2.7.4.25
   ATP + CMP + H+ <-> ADP + CDP  (cytosol)
   Genes: ske:Sked_19860

30. Cytidine-5'-Monophosphate Phosphoribohydrolase, EC 3.2.2.10
   H2O + CMP <-> Cytosine + alpha-D-Ribose 5-phosphate  (cytosol)
   Genes: prag:EKN56_03970

31. P1,P4-Bis(5'-Uridyl)-Tetraphosphate Uridylohydrolase, EC 3.6.1.17
   UppppU + H2O -> UTP + H+ + UMP  (cytosol)
   Genes: pas:Pars_2202

32. CTP aminohydrolase, EC 3.5.4.13
   CTP + H2O + H+ <-> UTP + NH3  (cytosol)
   Genes: gva:HMPREF0424_1348

33. CTP synthase, EC 6.3.4.2
   H2O + ATP + L-Glutamine + UTP -> ADP + Phosphate + L-Glutamate + CTP + 2 H+  (cytosol)
   Genes: gva:HMPREF0424_0382

34. Utp:Ammonia Ligase (Adp-Forming), EC 6.3.4.2
   ATP + NH3 + UTP -> ADP + Phosphate + CTP + 2 H+  (cytosol)
   Genes: gva:HMPREF0424_0382

Genes: atm:ANT_25940, fll:EI427_00450, msz:MSSIH_1582, mter:4434518_02166, nou:Natoc_1353, gva:HMPREF0424_0054, cst:CLOST_0588, gva:HMPREF0424_0703, gva:HMPREF0424_0340, gva:HMPREF0424_0317, gva:HMPREF0424_0917, gva:HMPREF0424_0918, haxi:HAALTHF_04080n, bla:BLA_0674, gva:HMPREF0424_0921, gva:HMPREF0424_0305, gva:HMPREF0424_0916, gva:HMPREF0424_0925, gva:HMPREF0424_1348, bana:BARAN1_0251, gva:HMPREF0424_0923, kcr:Kcr_0134, jpo:G7058_09485, gvh:HMPREF9231_0189, gva:HMPREF0424_0176, ske:Sked_19860, gvg:HMPREF0421_20809, prag:EKN56_03970, pas:Pars_2202, gvg:HMPREF0421_20089, gva:HMPREF0424_1272, gva:HMPREF0424_0404, gva:HMPREF0424_0382, gva:HMPREF0424_0927, gva:HMPREF0424_0926

Subsystem: Pyrimidine metabolism